One subsystem of SRR22360817_bin.11 (ParkinsonLab/Chicken_microbiome), a genome-scale metabolic model of an organism or community that the file does not name: 6 reactions and 4 genes.
The model file names no subsystems; reactions are grouped by the subsystem or pathway that their identifiers have in BiGG, VMH, KEGG or MetaCyc, so a group may be only a fragment of its pathway.

- 2-Phospho-D-glycerate <-> H2O + Phosphoenolpyruvate in the cytosol. 2-phospho-D-glycerate hydro-lyase (phosphoenolpyruvate-forming) (EC 4.2.1.11), encoded by k141_82542_7884_6601. KEGG R00658; MetaNetX MNXR97932.
- H2O + DPG -> 2 H+ + Phosphate + 3-Phosphoglycerate in the cytosol. 2,3-bisphospho-D-glycerate 2-phosphohydrolase (EC 5.4.2.11, 3.1.3.13), encoded by k141_51867_1814_2500.
- 2-Phospho-D-glycerate <-> 3-Phosphoglycerate in the cytosol. 2-Phospho-D-glycerate 2,3-phosphomutase (EC 5.4.2.12), encoded by k141_193617_14206_15684 or k141_51867_1814_2500. KEGG R01518; MetaNetX MNXR102547.
- 3-Phospho-D-erythronate <-> H2O + Phosphoenol-4-deoxy-3-tetrulosonate in the cytosol. 3-Phospho-D-erythronate hydro-lyase (EC 4.2.1.11), encoded by k141_82542_7884_6601. KEGG R04206; MetaNetX MNXR108733.
- H2O + Glycine + 5-10-Methylenetetrahydrofolate <-> L-Serine + Tetrahydrofolate in the cytosol. 5,10-Methylenetetrahydrofolate:glycine hydroxymethyltransferase (EC 2.1.2.1), encoded by k141_141164_6077_4866. KEGG R00945; MetaNetX MNXR100142.
- L-Serine + H4MPT -> H2O + Glycine + 5,10-Methylenetetrahydromethanopterin in the cytosol. 5,10-methylenetetrahydromethanopterin:glycine hydroxymethyltransferase (EC 2.1.2.1), encoded by k141_141164_6077_4866. Closed in the default model.

Subsystem: formaldehyde assimilation I (serine pathway)